A KEGG organism pathway
Organism: Rickettsia typhi Wilmington (Prokaryotes > Bacteria > Alphaproteobacteria > Rickettsia)
Genes are placed on KEGG's reference pathway by orthology. The organism may not use every step.

## Reactions
L-Alanine <=> D-Alanine (R00401, EC 5.1.1.1). Catalysed by alanine racemase: alr (RT0042).
D-Alanine => D-Alanyl-D-alanine. ATP + 2 D-Alanine <=> ADP + Orthophosphate + D-Alanyl-D-alanine (R01150, EC 6.3.2.4). Catalysed by D-alanine-D-alanine ligase: ddlB (RT0241).
D-Glutamate => UDP-N-acetylmuramoyl-L-alanyl-D-glutamate. ATP + UDP-N-acetylmuramoyl-L-alanine + D-Glutamate <=> ADP + Orthophosphate + UDP-N-acetylmuramoyl-L-alanyl-D-glutamate (R02783, EC 6.3.2.9). Catalysed by UDP-N-acetylmuramoylalanine--D-glutamate ligase: murD (RT0396).
LL-2,6-Diaminoheptanedioate <=> meso-2,6-Diaminoheptanedioate (R02735, EC 5.1.1.7). Catalysed by diaminopimelate epimerase: dapF (RT0401).

Name of this pathway: D-Amino acid metabolism - Rickettsia typhi Wilmington
KEGG pathway rty00470
Class: Metabolism > Metabolism of other amino acids
